A KEGG organism pathway
Organism: Thermotoga sp. 2812B (Prokaryotes > Bacteria > Thermotogota > Thermotoga)
Genes are placed on KEGG's reference pathway by orthology. The organism may not use every step.

[Reaction sequence 1]
Step 1: L-Aspartate => Iminoaspartate. L-Aspartate + NAD+ <=> Iminoaspartate + NADH + H+ (R07410, EC 1.4.1.21). Catalysed by aspartate dehydrogenase: T2812B_05930. Alternatively: L-Aspartate + NADP+ <=> Iminoaspartate + NADPH + H+ (R07407, EC 1.4.1.21). Catalysed by aspartate dehydrogenase: T2812B_05930.
Step 2: Iminoaspartate => Quinolinate. Quinolinate + 2 H2O + Orthophosphate <=> Iminoaspartate + Glycerone phosphate (R04292, EC 2.5.1.72). Catalysed by quinolinate synthase: T2812B_05925.
Step 3: Quinolinate => Nicotinate D-ribonucleotide. Nicotinate D-ribonucleotide + Diphosphate + CO2 <=> Quinolinate + 5-Phospho-alpha-D-ribose 1-diphosphate (R03348, EC 2.4.2.19). Catalysed by nicotinate-nucleotide pyrophosphorylase (carboxylating): T2812B_05920.
Step 4: Nicotinate D-ribonucleotide <=> Deamino-NAD+. ATP + Nicotinate D-ribonucleotide <=> Diphosphate + Deamino-NAD+ (R03005, EC 2.7.7.18). Catalysed by nicotinate-nucleotide adenylyltransferase: T2812B_04310.
Step 5: Deamino-NAD+ => NAD+. ATP + Deamino-NAD+ + Ammonia <=> AMP + Diphosphate + NAD+ (R00189, EC 6.3.1.5). Catalysed by NAD+ synthase: T2812B_01425. Alternatively: ATP + Deamino-NAD+ + L-Glutamine + H2O <=> AMP + Diphosphate + NAD+ + L-Glutamate (R00257, EC 6.3.5.1). Catalysed by NAD+ synthase (glutamine-hydrolysing): T2812B_07775.

[Further reactions]
  Nicotinate D-ribonucleotide <=> Nicotinate. Nicotinate D-ribonucleotide + Diphosphate + ADP + Orthophosphate <=> Nicotinate + 5-Phospho-alpha-D-ribose 1-diphosphate + ATP + H2O + H+ (R01724, EC 6.3.4.21). Catalysed by nicotinate phosphoribosyltransferase: T2812B_02315.
  Nicotinate D-ribonucleotide => Nicotinate D-ribonucleoside. Nicotinate D-ribonucleotide + H2O <=> Nicotinate D-ribonucleoside + Orthophosphate (R03346, EC 3.1.3.5). Catalysed by 5'/3'-nucleotidase: T2812B_05835; 5'-nucleotidase / UDP-sugar diphosphatase: ushA (T2812B_04765).
  Nicotinate D-ribonucleoside <=> Nicotinate. Nicotinate D-ribonucleoside + Orthophosphate <=> Nicotinate + alpha-D-Ribose 1-phosphate + H+ (R02295, EC 2.4.2.1). Catalysed by purine-nucleoside phosphorylase: T2812B_05460, T2812B_06315.
  Deamino-NAD+ => Nicotinate D-ribonucleotide. Deamino-NAD+ + H2O <=> AMP + Nicotinate D-ribonucleotide (R03004, EC 3.6.1.9). Catalysed by nucleoside triphosphate diphosphatase: T2812B_00075.
  Nicotinamide => Nicotinate. Nicotinamide + H2O <=> Nicotinate + Ammonia (R01268, EC 3.5.1.19). Catalysed by nicotinamidase/pyrazinamidase: T2812B_02310.
  NAD+ => Nicotinamide D-ribonucleotide. NAD+ + H2O <=> AMP + Nicotinamide D-ribonucleotide (R00103, EC 3.6.1.9). Catalysed by nucleoside triphosphate diphosphatase: T2812B_00075.
  Nicotinamide D-ribonucleotide <=> NAD+. ATP + Nicotinamide D-ribonucleotide <=> Diphosphate + NAD+ (R00137, EC 2.7.7.18). Catalysed by nicotinate-nucleotide adenylyltransferase: T2812B_04310.
  NAD+ => NADP+. ATP + NAD+ <=> ADP + NADP+ (R00104, EC 2.7.1.23). Catalysed by NAD+ kinase: pnk (T2812B_05480).
  NAD+ => Nicotinamide. NAD+ + Histone N6-acetyl-L-lysine + H2O <=> Nicotinamide + Histone-L-lysine + O-Acetyl-ADP-ribose + H+ (R10633, EC 2.3.1.286). Catalysed by NAD-dependent protein deacetylase/lipoamidase: T2812B_02235.
  NAD+ => Nicotinamide. NAD+ + Protein N6-acetyl-L-lysine + H2O <=> Nicotinamide + Protein lysine + O-Acetyl-ADP-ribose + H+ (R10634, EC 2.3.1.286). Catalysed by NAD-dependent protein deacetylase/lipoamidase: T2812B_02235.
  Nicotinamide D-ribonucleotide => Nicotinamide-beta-riboside. Nicotinamide D-ribonucleotide + H2O <=> Nicotinamide-beta-riboside + Orthophosphate (R02323, EC 3.1.3.5). Catalysed by 5'/3'-nucleotidase: T2812B_05835; 5'-nucleotidase / UDP-sugar diphosphatase: ushA.
  Nicotinamide-beta-riboside <=> Nicotinamide. Nicotinamide-beta-riboside + Orthophosphate <=> Nicotinamide + alpha-D-Ribose 1-phosphate (R02294, EC 2.4.2.1). Catalysed by purine-nucleoside phosphorylase: T2812B_05460, T2812B_06315.

The pathway described above: Nicotinate and nicotinamide metabolism - Thermotoga sp. 2812B
KEGG pathway thq00760
Class: Metabolism > Metabolism of cofactors and vitamins

[Modules complete in this genome]
  NAD biosynthesis, aspartate => quinolinate => NAD (M00115)
